Transport in an organism or community that the file does not name
Subsystem of lane122s000601_bin.2.o (franciscozorrilla/soil_auxo), a genome-scale metabolic model of an organism or community that the file does not name. It holds 58 reactions and 31 genes.
The model file names no subsystems; reactions are grouped by the subsystem or pathway that their identifiers have in BiGG, VMH, KEGG or MetaCyc, so a group may be only a fragment of its pathway.

- Trans 4 Hydroxy L proline [extracellular space] <-> Trans 4 Hydroxy L proline [cytosol]. Trans-4-Hydroxy-L-proline transport (transport mechanism unknown - evidence from biolog data), no gene assigned.
- L Arabinitol [extracellular space] <-> L Arabinitol [cytosol]. L arabinitol transport via passive diffusion, no gene assigned.
- Acetoacetate [extracellular space] <-> Acetoacetate [cytosol]. Acetoacetate transport (transport mechanism unknown - evidence from biolog data), no gene assigned.
- N-Acetyl-D-glucosamine 1-phosphate [extracellular space] <-> N-Acetyl-D-glucosamine 1-phosphate [cytosol]. N-Acetyl-D-glucosamine 1-phosphate transport (transport mechanism unknown - evidence from biolog data), no gene assigned.
- L-Arabinose [extracellular space] + H+ [extracellular space] -> L-Arabinose [cytosol] + H+ [cytosol]. L-arabinose transport via proton symport, encoded by k141_612389_flag_1_multi_4_0000_len_5122_5.
- ATP [cytosol] + Cadmium [cytosol] + H2O [cytosol] -> ADP [cytosol] + Cadmium [extracellular space] + H+ [cytosol] + Phosphate [cytosol]. Cadmium transport out via ABC system (EC 3.6.3.3, 3.6.3.46), encoded by k141_228596_flag_1_multi_5_0000_len_1563_1.
- Coenzyme A [extracellular space] <-> Coenzyme A [cytosol]. COAt, no gene assigned.
- ATP [cytosol] + Co2+ [extracellular space] + H2O [cytosol] -> ADP [cytosol] + Co2+ [cytosol] + H+ [cytosol] + Phosphate [cytosol]. Cobalt transport via ABC system, encoded by k141_179749_flag_1_multi_4_0000_len_1892_2.
- Chromate [cytosol] + H+ [extracellular space] -> Chromate [extracellular space] + H+ [cytosol]. Chromate transport out via proton antiport, no gene assigned.
- Cytidine [extracellular space] + H+ [extracellular space] -> Cytidine [cytosol] + H+ [cytosol]. Cytidine transport in via proton symport, encoded by k141_415546_flag_1_multi_4_0000_len_1852_1.
- Chloride [extracellular space] <-> Chloride [cytosol]. Major Facilitator(MFS) TCDB:2.A.1.14.6, encoded by k141_238630_flag_1_multi_4_0000_len_5446_5.
- D-Alanine [extracellular space] + H+ [extracellular space] -> D-Alanine [cytosol] + H+ [cytosol]. D-alanine transport via proton symport, encoded by k141_554130_flag_1_multi_3_0000_len_2038_2.
- Dihydroxyacetone [extracellular space] <-> Dihydroxyacetone [cytosol]. Dihydroxyacetone transport via facilitated diffusion, no gene assigned.
- ATP [cytosol] + Cys Gly [extracellular space] + H2O [cytosol] -> ADP [cytosol] + Cys Gly [cytosol] + H+ [cytosol] + Phosphate [cytosol]. Dipeptide transport via ABC system  cgly, encoded by k141_483819_flag_1_multi_6_0000_len_5720_2.
- 5'-deoxyribose [cytosol] -> 5'-deoxyribose [extracellular space]. 5-Deoxy-D-ribose transport by diffusion, no gene assigned.
- H+ [extracellular space] + D-Serine [extracellular space] -> H+ [cytosol] + D-Serine [cytosol]. D-serine transport via proton symport, encoded by k141_554130_flag_1_multi_3_0000_len_2038_2.
- ATP [cytosol] + Fe2+ [extracellular space] + H2O [cytosol] -> ADP [cytosol] + Fe2+ [cytosol] + H+ [cytosol] + Phosphate [cytosol]. Iron (II) transport via ABC system, encoded by k141_528333_flag_1_multi_5_0000_len_4632_4.
- ATP [cytosol] + Iron (Fe3+) [extracellular space] + H2O [cytosol] -> ADP [cytosol] + Iron (Fe3+) [cytosol] + H+ [cytosol] + Phosphate [cytosol]. Iron (III) transport via ABC system (EC 3.6.3.30), encoded by k141_213720_flag_1_multi_4_0000_len_3987_1 or k141_257371_flag_1_multi_3_0000_len_2640_1 or k141_528333_flag_1_multi_5_0000_len_4632_3 or k141_528333_flag_1_multi_5_0000_len_4632_4 or (k141_213720_flag_1_multi_4_0000_len_3987_1 and k141_528333_flag_1_multi_5_0000_len_4632_4) or (k141_257371_flag_1_multi_3_0000_len_2640_1 and k141_528333_flag_1_multi_5_0000_len_4632_4) or (k141_528333_flag_1_multi_5_0000_len_4632_3 and k141_528333_flag_1_multi_5_0000_len_4632_4).
- ATP [cytosol] + 2 Citrate [extracellular space] + Iron (Fe3+) [extracellular space] + H2O [cytosol] -> ADP [cytosol] + 2 Citrate [cytosol] + Iron (Fe3+) [cytosol] + H+ [cytosol] + Phosphate [cytosol]. Iron  III  dicitrate transport via ABC system, encoded by k141_528333_flag_1_multi_5_0000_len_4632_3.
- Galactitol [extracellular space] + Phosphoenolpyruvate [cytosol] -> Galactitol 1-phosphate [cytosol] + Pyruvate [cytosol]. Galactitol transport via PEP:Pyr PTS, no gene assigned.
- D-Galactose [extracellular space] + Phosphoenolpyruvate [cytosol] <-> D-Galactose 6-phosphate [cytosol] + Pyruvate [cytosol]. Galactose transport via PTS, no gene assigned.
- D-Galacturonate [extracellular space] <-> D-Galacturonate [cytosol]. D-Galacturonate transport (transport mechanism unknown - evidence from biolog data), no gene assigned.
- D-Galacturonate [extracellular space] + H+ [extracellular space] -> D-Galacturonate [cytosol] + H+ [cytosol]. D-galacturonate transport via proton symport, reversible, encoded by k141_511002_flag_1_multi_4_0000_len_2295_2.
- D-Galactose [extracellular space] + H+ [extracellular space] -> D-Galactose [cytosol] + H+ [cytosol]. D galactose transport in via proton symport, encoded by k141_612389_flag_1_multi_4_0000_len_5122_5.
- D-Gluconate [extracellular space] + H+ [extracellular space] -> D-Gluconate [cytosol] + H+ [cytosol]. D-gluconate transport via proton symport, reversible, encoded by k141_426855_flag_1_multi_4_0000_len_2903_3.
- D-Glucuronate [extracellular space] + H+ [extracellular space] -> D-Glucuronate [cytosol] + H+ [cytosol]. D-glucuronate transport via proton symport, reversible, encoded by k141_511002_flag_1_multi_4_0000_len_2295_2.
- ATP [cytosol] + L-Glutamine [extracellular space] + H2O [cytosol] -> ADP [cytosol] + L-Glutamine [cytosol] + H+ [cytosol] + Phosphate [cytosol]. L-glutamine transport via ABC system (EC 3.6.3.21), encoded by k141_466766_flag_1_multi_3_0000_len_2283_2 or k141_594369_flag_1_multi_4_0000_len_4599_2.
- ATP [cytosol] + Beta-1,3/1,4-glucan (Barley, n=6, Glc beta1->3,4 Glc) [extracellular space] + H2O [cytosol] -> ADP [cytosol] + Beta-1,3/1,4-glucan (Barley, n=6, Glc beta1->3,4 Glc) [cytosol] + H+ [cytosol] + Phosphate [cytosol]. Glucan transport via ATP transporter, no gene assigned.
- ATP [cytosol] + Beta-1,3/1,4-glucan (Barley, n=4, Glc beta1->3,4 Glc) [extracellular space] + H2O [cytosol] -> ADP [cytosol] + Beta-1,3/1,4-glucan (Barley, n=4, Glc beta1->3,4 Glc) [cytosol] + H+ [cytosol] + Phosphate [cytosol]. Glucan transport via ATP transporter, no gene assigned.
- ATP [cytosol] + Glycine betaine [extracellular space] + H2O [cytosol] -> ADP [cytosol] + Glycine betaine [cytosol] + H+ [cytosol] + Phosphate [cytosol]. Glycine betaine transport via ABC system, encoded by k141_630104_flag_1_multi_4_0000_len_4410_6.
- Hydrogen sulfide [cytosol] <-> Hydrogen sulfide [extracellular space]. H2s transport (diffusion), spontaneous (no gene).
- 2 H+ [extracellular space] + L-Lactate [cytosol] + L-Malate [extracellular space] + Sodium [cytosol] -> 2 H+ [cytosol] + L-Lactate [extracellular space] + L-Malate [cytosol] + Sodium [extracellular space]. Malate HNa lactate antiporter, encoded by k141_50386_flag_1_multi_3_0000_len_4974_4.
- Melibiose [extracellular space] <-> Melibiose [cytosol]. Melibiose transport (transport mechanism unknown - evidence from biolog data), no gene assigned.
- ATP [cytosol] + H2O [cytosol] + D-Methionine [extracellular space] -> ADP [cytosol] + H+ [cytosol] + D-Methionine [cytosol] + Phosphate [cytosol]. D-methionine transport via ABC system, encoded by k141_466766_flag_1_multi_3_0000_len_2283_2.
- ATP [cytosol] + H2O [cytosol] + L Methionine S oxide [extracellular space] -> ADP [cytosol] + H+ [cytosol] + L Methionine S oxide [cytosol] + Phosphate [cytosol]. L methionine S oxide transport via ABC system, encoded by k141_466766_flag_1_multi_3_0000_len_2283_2.
- ATP [cytosol] + H2O [cytosol] + L-Methionine [extracellular space] -> ADP [cytosol] + H+ [cytosol] + L-Methionine [cytosol] + Phosphate [cytosol]. L-methionine transport via ABC system, encoded by k141_466766_flag_1_multi_3_0000_len_2283_2.
- Magnesium [cytosol] <-> Magnesium [extracellular space]. Magnesium transport in/out via permease (no H+), encoded by k141_319574_flag_1_multi_3_0000_len_1556_1.
- H+ [extracellular space] + Manganese [extracellular space] -> H+ [cytosol] + Manganese [cytosol]. Manganese transport in via proton symport, encoded by k141_415411_flag_1_multi_4_0000_len_2517_3 or k141_604884_flag_1_multi_3_0000_len_2073_2.
- ATP [cytosol] + H2O [cytosol] + Molybdate [extracellular space] -> ADP [cytosol] + H+ [cytosol] + Molybdate [cytosol] + Phosphate [cytosol]. Molybdate transport via ABC system (EC 3.6.3.29), encoded by k141_125103_flag_1_multi_4_0000_len_3096_4.
- 4 H+ [cytosol] + Sodium [cytosol] + Nicotinamide adenine dinucleotide - reduced [cytosol] + Ubiquinone-8 [cytosol] -> 3 H+ [periplasm] + Sodium [periplasm] + Nicotinamide adenine dinucleotide [cytosol] + Ubiquinol-8 [cytosol]. NADH: quinone oxidoreductas, NQR-type, encoded by k141_404391_flag_1_multi_2_0000_len_3191_3 and k141_404391_flag_1_multi_2_0000_len_3191_4 and k141_587455_flag_1_multi_5_0000_len_1853_1 and k141_587455_flag_1_multi_5_0000_len_1853_2.
- ATP [cytosol] + H2O [cytosol] + Nickel [extracellular space] -> ADP [cytosol] + H+ [cytosol] + Nickel [cytosol] + Phosphate [cytosol]. Nickel transport via ABC system (EC 3.6.3.24), encoded by k141_630104_flag_1_multi_4_0000_len_4410_6.
- H2O [cytosol] + Sodium [cytosol] + Diphosphate [cytosol] -> H+ [cytosol] + Sodium [extracellular space] + 2 Phosphate [cytosol]. Inorganic diphosphatase (sodium translocation), encoded by k141_506766_flag_1_multi_4_0000_len_3502_4.
- Propanoyl phosphate [extracellular space] <-> Propanoyl phosphate [cytosol]. Propanoyl phosphate transport (transport mechanism unknown - evidence from biolog data), no gene assigned.
- ATP [cytosol] + H2O [cytosol] + L-Proline [extracellular space] -> ADP [cytosol] + H+ [cytosol] + Phosphate [cytosol] + L-Proline [cytosol]. L-proline transport via ABC system, encoded by k141_232926_flag_1_multi_4_0000_len_3697_5.
- ATP [cytosol] + H2O [cytosol] + Putrescine [extracellular space] -> ADP [cytosol] + H+ [cytosol] + Phosphate [cytosol] + Putrescine [cytosol]. Putrescine transport via ABC system (EC 3.6.3.31), encoded by k141_630104_flag_1_multi_4_0000_len_4410_6.
- Agmatine [periplasm] + Putrescine [cytosol] <-> Agmatine [cytosol] + Putrescine [periplasm]. Agmatine/putrescine antiporter (periplasm), no gene assigned.
- ATP [cytosol] + H2O [cytosol] + L-Rhamnose [extracellular space] -> ADP [cytosol] + H+ [cytosol] + Phosphate [cytosol] + L-Rhamnose [cytosol]. L-rhamnose transport (ATP-dependent), encoded by k141_407074_flag_1_multi_6_0000_len_2225_1.
- ATP [cytosol] + H2O [cytosol] + Spermidine [extracellular space] -> ADP [cytosol] + H+ [cytosol] + Phosphate [cytosol] + Spermidine [cytosol]. Spermidine transport via ABC system (EC 3.6.3.31), encoded by k141_630104_flag_1_multi_4_0000_len_4410_6.
- ATP [cytosol] + H2O [cytosol] + Sulfate [extracellular space] -> ADP [cytosol] + H+ [cytosol] + Phosphate [cytosol] + Sulfate [cytosol]. Sulfate transport via ABC system (EC 3.6.3.25), encoded by k141_125103_flag_1_multi_4_0000_len_3096_4.
- Sulfur [extracellular space] <-> Sulfur [cytosol]. Sulfur diffusion, spontaneous (no gene).
- H+ [extracellular space] + Thymidine [extracellular space] -> H+ [cytosol] + Thymidine [cytosol]. Thymidine transport in via proton symport, encoded by k141_415546_flag_1_multi_4_0000_len_1852_1.
- ATP [cytosol] + H2O [cytosol] + Thiosulfate [extracellular space] -> ADP [cytosol] + H+ [cytosol] + Phosphate [cytosol] + Thiosulfate [cytosol]. Thiosulfate transport via ABC system (EC 3.6.3.25), encoded by k141_125103_flag_1_multi_4_0000_len_3096_4.
- ATP [cytosol] + H2O [cytosol] + Xylan (4 backbone units, 1 glcur side chain) [extracellular space] -> ADP [cytosol] + H+ [cytosol] + Phosphate [cytosol] + Xylan (4 backbone units, 1 glcur side chain) [cytosol]. Oligo-xylan ABC transport, no gene assigned.
- H+ [extracellular space] + D-Xylose [extracellular space] -> H+ [cytosol] + D-Xylose [cytosol]. D-xylose transport in via proton symport, encoded by k141_612389_flag_1_multi_4_0000_len_5122_5.
- ATP [cytosol] + H2O [cytosol] + Zinc [extracellular space] -> ADP [cytosol] + H+ [cytosol] + Phosphate [cytosol] + Zinc [cytosol]. Zinc transport via ABC system (EC 3.6.3.5), encoded by k141_257371_flag_1_multi_3_0000_len_2640_1.
- Folate [extracellular space] -> Folate [cytosol]. Facilitated diffusion, no gene assigned.
- R Acetoin [extracellular space] + ATP [cytosol] + H2O [cytosol] -> R Acetoin [cytosol] + ADP [cytosol] + H+ [cytosol] + Phosphate [cytosol]. Acetoin transport via ABC system, encoded by k141_107265_flag_1_multi_3_0000_len_1986_2 and k141_329604_flag_1_multi_2_0000_len_1743_1 and k141_634085_flag_1_multi_3_0000_len_1848_1.
- R Acetoin [cytosol] + ATP [cytosol] + H2O [cytosol] -> R Acetoin [extracellular space] + ADP [cytosol] + H+ [cytosol] + Phosphate [cytosol]. Acetoin efflux  via ABC system, encoded by k141_107265_flag_1_multi_3_0000_len_1986_2 and k141_329604_flag_1_multi_2_0000_len_1743_1 and k141_634085_flag_1_multi_3_0000_len_1848_1.